Valine, leucine and isoleucine biosynthesis in Pedobacter saltans (strain ATCC 51119 / DSM 12145 / JCM 21818 / LMG 10337 / NBRC 100064 / NCIMB 13643)
Subsystem of Path2Models BMID000000140509, a genome-scale metabolic model of Pedobacter saltans (strain ATCC 51119 / DSM 12145 / JCM 21818 / LMG 10337 / NBRC 100064 / NCIMB 13643). It holds 25 reactions and 26 genes.
The model assigns no subsystems; reactions are grouped by the KEGG pathway of their KEGG reaction, so a group may be only a fragment of its pathway. Arrows are two-way because the pipeline did not curate directions.

- H2O + citraconate(2-) ⇌ D-erythro-3-methylmalate(2-) in the intracellular. R03898 (EC 4.2.1.35), encoded by Pedsa_2356 or Pedsa_2357.
- NADH(2-) + CO(2) + 2-oxobutanoate ⇌ D-erythro-3-methylmalate(2-) + NAD(+) in the intracellular. (2R,3S)-3-methylmalate:NAD+ oxidoreductase (EC 1.1.1.85, 1.1.1.n5), encoded by Pedsa_2359.
- H(+) + NADH(2-) + NH4(+) + 4-methyl-2-oxopentanoate ⇌ L-leucine zwitterion + H2O + NAD(+) in the intracellular. L-leucine:NAD+ oxidoreductase (deaminating) (EC 1.4.1.9), encoded by Pedsa_2085 or Pedsa_2116 or Pedsa_2348 or Pedsa_3571 or MetaCyc_GHB2_2116_MONOMER.
- 4-methyl-2-oxopentanoate + L-glutamate ⇌ L-leucine zwitterion + 2-oxoglutarate in the intracellular. L-Leucine:2-oxoglutarate aminotransferase (EC 2.6.1.42, 2.6.1.6, 2.6.1.67), encoded by Pedsa_2116 or Pedsa_2348 or Pedsa_3571 or Pedsa_2085 or MetaCyc_GHB2_3636_MONOMER.
- 3-methyl-2-oxobutanoate + L-glutamate ⇌ L-valine zwitterion + 2-oxoglutarate in the intracellular. L-Valine:2-oxoglutarate aminotransferase (EC 2.6.1.42, 2.6.1.6), encoded by Pedsa_2116 or Pedsa_2348 or Pedsa_3571 or Pedsa_2085 or MetaCyc_GHB2_3636_MONOMER.
- 2-oxoglutarate + L-isoleucine zwitterion ⇌ (S)-3-methyl-2-oxovalerate + L-glutamate in the intracellular. L-Isoleucine:2-oxoglutarate aminotransferase (EC 2.6.1.42, 2.6.1.67), encoded by Pedsa_2116 or Pedsa_2348 or Pedsa_3571 or Pedsa_2085 or MetaCyc_GHB2_3636_MONOMER.
- H2O + (S)-3-methyl-2-oxovalerate ⇌ (2R,3R)-2,3-dihydroxy-3-methylpentanoate in the intracellular. (R)-2,3-Dihydroxy-3-methylpentanoate hydro-lyase (EC 4.2.1.9), encoded by Pedsa_2349 or MetaCyc_GHB2_2396_MONOMER.
- H(+) + (R)-3-hydroxy-3-methyl-2-oxopentanoate + NADPH ⇌ (2R,3R)-2,3-dihydroxy-3-methylpentanoate + NADP(+) in the intracellular. (R)-2,3-Dihydroxy-3-methylpentanoate:NADP+ oxidoreductase (isomerizing) (EC 1.1.1.86), encoded by Pedsa_2353.
- H(+) + 3-hydroxy-3-methyl-2-oxobutanoate + NADPH ⇌ NADP(+) + 2,3-dihydroxy-3-methylbutanoate in the intracellular. (R)-2,3-Dihydroxy-3-methylbutanoate:NADP+ oxidoreductase (isomerizing) (EC 1.1.1.86), encoded by Pedsa_2353.
- 2,3-dihydroxy-3-methylbutanoate ⇌ H2O + 3-methyl-2-oxobutanoate in the intracellular. 2,3-Dihydroxy-3-methylbutanoate hydro-lyase (EC 4.2.1.9), encoded by Pedsa_2349 or MetaCyc_GHB2_2396_MONOMER.
- H2O + acetyl-CoA(4-) + 3-methyl-2-oxobutanoate ⇌ H(+) + CoA + (2S)-2-isopropylmalate(2-) in the intracellular. acetyl-CoA:3-methyl-2-oxobutanoate C-acetyltransferase (thioester-hydrolysing, carboxymethyl-forming) (EC 2.3.3.13, 4.1.3.12), encoded by Pedsa_2355 or MetaCyc_GHB2_2402_MONOMER.
- (2S)-2-isopropylmalate(2-) ⇌ 2-isopropylmaleate(2-) + H2O in the intracellular. 2-Isopropylmalate hydro-lyase (EC 4.2.1.33), encoded by Pedsa_2356 or Pedsa_2357 or MetaCyc_GHB2_2403_MONOMER or MetaCyc_GHB2_2404_MONOMER.
- (2R,3S)-3-isopropylmalate(2-) ⇌ 2-isopropylmaleate(2-) + H2O in the intracellular. 3-Isopropylmalate hydro-lyase (EC 4.2.1.33), encoded by Pedsa_2356 or Pedsa_2357 or MetaCyc_GHB2_2403_MONOMER or MetaCyc_GHB2_2404_MONOMER.
- H(+) + NADH(2-) + NH4(+) + 3-methyl-2-oxobutanoate ⇌ L-valine zwitterion + H2O + NAD(+) in the intracellular. L-Valine:NAD+ oxidoreductase(deaminating) (EC 1.4.1.23, 1.4.1.9), encoded by Pedsa_2085 or Pedsa_2116 or Pedsa_2348 or Pedsa_3571.
- H(+) + NADH(2-) + (2S)-2-isopropyl-3-oxosuccinate(2-) ⇌ NAD(+) + (2R,3S)-3-isopropylmalate(2-) in the intracellular. 3-Isopropylmalate:NAD+ oxidoreductase (EC 1.1.1.85), encoded by Pedsa_2359 or MetaCyc_GHB2_2406_MONOMER.
- H2O + L-isoleucine zwitterion + NAD(+) ⇌ H(+) + NADH(2-) + NH4(+) + (S)-3-methyl-2-oxovalerate in the intracellular. L-Isoleucine:NAD+ oxidoreductase(deaminating) (EC 1.4.1.9), encoded by Pedsa_2085 or Pedsa_2116 or Pedsa_2348 or Pedsa_3571.
- NH4(+) + 2-oxobutanoate ⇌ L-threonine zwitterion in the intracellular. L-threonine ammonia-lyase (2-oxobutanoate-forming) (EC 4.3.1.19), encoded by Pedsa_2360 or MetaCyc_GHB2_674_MONOMER or MetaCyc_GHB2_2407_MONOMER.
- 3-methyl-2-oxobutanoate + L-alanine zwitterion ⇌ L-valine zwitterion + pyruvate in the intracellular. L-Valine:pyruvate aminotransferase (EC 2.6.1.66), encoded by Pedsa_2085 or Pedsa_2116 or Pedsa_2348 or Pedsa_3571.
- H2O + acetyl-CoA(4-) + pyruvate ⇌ H(+) + CoA + D-citramalate(2-) in the intracellular. R07399 (EC 2.3.1.182), encoded by Pedsa_2358 or MetaCyc_GHB2_2405_MONOMER.
- H2O + citraconate(2-) ⇌ D-citramalate(2-) in the intracellular. (R)-2-Methylmalate hydro-lyase (EC 4.2.1.35), encoded by Pedsa_2356 or Pedsa_2357.
- H(+) + 2-oxobutanoate + pyruvate ⇌ (S)-2-hydroxy-2-ethyl-3-oxobutanoate + CO(2) in the intracellular. pyruvate:2-oxobutanoate acetaldehydetransferase (decarboxylating) (EC 2.2.1.6, 4.1.3.18), encoded by Pedsa_2350 or Pedsa_2351 or MetaCyc_GHB2_2398_MONOMER or MetaCyc_GHB2_2397_MONOMER.
- (S)-2-hydroxy-2-ethyl-3-oxobutanoate ⇌ (R)-3-hydroxy-3-methyl-2-oxopentanoate in the intracellular. (S)-2-Aceto-2-hydroxybutanoate:NADP+ oxidoreductase (isomerizing) (EC 1.1.1.86, 5.4.99.3), encoded by Pedsa_2353.
- H(+) + 2 pyruvate ⇌ CO(2) + 2-acetyllactate in the intracellular. pyruvate:pyruvate acetaldehydetransferase (decarboxylating) (EC 2.2.1.6, 4.1.3.18), encoded by Pedsa_2350 or Pedsa_2351 or MetaCyc_GHB2_2398_MONOMER or MetaCyc_GHB2_2397_MONOMER.
- 3-hydroxy-3-methyl-2-oxobutanoate ⇌ 2-acetyllactate in the intracellular. 2-Acetolactate methylmutase (EC 1.1.1.86, 5.4.99.3), encoded by Pedsa_2353.
- H(+) + (2S)-2-isopropyl-3-oxosuccinate(2-) ⇌ CO(2) + 4-methyl-2-oxopentanoate in the intracellular. R01652 (EC 1.1.1.85), encoded by Pedsa_2359.